Biosynthesis of cofactors - Sulfobacillus acidophilus DSM 10332 (part 2 of 2)
KEGG pathway sap01240
Organism: Sulfobacillus acidophilus DSM 10332 (Prokaryotes > Bacteria > Clostridia > Sulfobacillus)
The steps and any description are KEGG's general ones. This genome's genes are matched to them by orthology.

## Riboflavin biosynthesis, plants and bacteria, GTP => riboflavin/FMN/FAD (module M00125, partly present)
Step 2: 2,5-Diamino-6-(5-phospho-D-ribosylamino)pyrimidin-4(3H)-one => 5-Amino-6-(5'-phosphoribosylamino)uracil. 2,5-Diamino-6-(5-phospho-D-ribosylamino)pyrimidin-4(3H)-one + H2O <=> 5-Amino-6-(5'-phosphoribosylamino)uracil + Ammonia (R03459, EC 3.5.4.26). Catalysed by diaminohydroxyphosphoribosylaminopyrimidine deaminase / 5-amino-6-(5-phosphoribosylamino)uracil reductase: Sulac_0213.
Step 3: 5-Amino-6-(5'-phosphoribosylamino)uracil => 5-Amino-6-(5'-phospho-D-ribitylamino)uracil. 5-Amino-6-(5'-phospho-D-ribitylamino)uracil + NADP+ <=> 5-Amino-6-(5'-phosphoribosylamino)uracil + NADPH + H+ (R03458, EC 1.1.1.193). Catalysed by diaminohydroxyphosphoribosylaminopyrimidine deaminase / 5-amino-6-(5-phosphoribosylamino)uracil reductase: Sulac_0213.
Step 4: 5-Amino-6-(5'-phospho-D-ribitylamino)uracil => 5-Amino-6-(1-D-ribitylamino)uracil. Reaction R07280. No gene is listed for this step.
Step 5: New starting compound: D-Ribulose 5-phosphate => L-3,4-Dihydroxybutan-2-one 4-phosphate. D-Ribulose 5-phosphate <=> L-3,4-Dihydroxybutan-2-one 4-phosphate + Formate (R07281, EC 4.1.99.12). Catalysed by 3,4-dihydroxy 2-butanone 4-phosphate synthase: Sulac_0498; 3,4-dihydroxy 2-butanone 4-phosphate synthase / GTP cyclohydrolase II: Sulac_0211.
Step 6: 5-Amino-6-(1-D-ribitylamino)uracil + L-3,4-Dihydroxybutan-2-one 4-phosphate => 6,7-Dimethyl-8-(D-ribityl)lumazine. 5-Amino-6-(1-D-ribitylamino)uracil + L-3,4-Dihydroxybutan-2-one 4-phosphate <=> 6,7-Dimethyl-8-(D-ribityl)lumazine + 2 H2O + Orthophosphate (R04457, EC 2.5.1.78). Catalysed by 6,7-dimethyl-8-ribityllumazine synthase: Sulac_0210.
Step 7: 6,7-Dimethyl-8-(D-ribityl)lumazine => Riboflavin. 2 6,7-Dimethyl-8-(D-ribityl)lumazine <=> Riboflavin + 5-Amino-6-(1-D-ribitylamino)uracil (R00066, EC 2.5.1.9). Catalysed by riboflavin synthase: Sulac_0212.
Step 8: Riboflavin => FMN. ATP + Riboflavin <=> ADP + FMN (R00549, EC 2.7.1.26). Catalysed by riboflavin kinase / FMN adenylyltransferase: Sulac_1897.
Step 9: FMN => FAD. ATP + FMN <=> Diphosphate + FAD (R00161, EC 2.7.7.2). Catalysed by riboflavin kinase / FMN adenylyltransferase: Sulac_1897.

## Cobalamin biosynthesis, aerobic, uroporphyrinogen III => precorrin 2 => cobyrinate a,c-diamide (module M00925, partly present)
Step 1: Uroporphyrinogen III => Precorrin 2. Reaction R03194 (Sulac_2291, Sulac_3566), as in step 1 of module M00924.
Step 2: Precorrin 2 => Precorrin 3A. S-Adenosyl-L-methionine + Precorrin 2 <=> S-Adenosyl-L-homocysteine + Precorrin 3A + H+ (R03948, EC 2.1.1.130). Catalysed by precorrin-2/cobalt-factor-2 C20-methyltransferase: Sulac_2285.
Step 3: Precorrin 3A => Precorrin 3B. Reaction R05217. No gene is listed for this step.
Step 4: Precorrin 3B => Precorrin 4. Reaction R05180. No gene is listed for this step.
Step 5: Precorrin 4 => Precorrin 5. S-Adenosyl-L-methionine + Precorrin 4 <=> S-Adenosyl-L-homocysteine + Precorrin 5 (R05181, EC 2.1.1.133). Catalysed by precorrin-4/cobalt-precorrin-4 C11-methyltransferase: Sulac_2284.
Step 6: Precorrin 5 => Precorrin 6X. Reaction R05219. No gene is listed for this step.
Step 7: Precorrin 6X => Precorrin 6Y. Precorrin 6Y + NADP+ <=> Precorrin 6X + NADPH + H+ (R05150, EC 1.3.1.54). Catalysed by precorrin-6A/cobalt-precorrin-6A reductase: Sulac_2289.
Step 8: Precorrin 6Y => Precorrin 8X. 2 S-Adenosyl-L-methionine + Precorrin 6Y <=> 2 S-Adenosyl-L-homocysteine + Precorrin 8X + CO2 (R05149, EC 2.1.1.132). Catalysed by precorrin-6B C5,15-methyltransferase / cobalt-precorrin-6B C5,C15-methyltransferase: Sulac_2286.
Step 9: Precorrin 8X <=> Hydrogenobyrinate (R05177, EC 5.4.99.61). Catalysed by precorrin-8X/cobalt-precorrin-8 methylmutase: Sulac_2288.
Step 10: Hydrogenobyrinate => Hydrogenobyrinate a,c diamide. Hydrogenobyrinate + 2 L-Glutamine + 2 ATP + 2 H2O <=> Hydrogenobyrinate a,c diamide + 2 Orthophosphate + 2 L-Glutamate + 2 ADP (R05224, EC 6.3.5.9). Catalysed by cobyrinic acid a,c-diamide synthase: Sulac_2282.
Step 11: Hydrogenobyrinate a,c diamide => Cob(II)yrinate a,c diamide. Reaction R05227. No gene is listed for this step.

## Thiamine biosynthesis, prokaryotes, AIR (+ DXP/glycine) => TMP/TPP (module M00895, partly present)
Step 1: Sulfur-carrier protein => Adenylyl-[sulfur-carrier protein]. Reaction R07459. No gene is listed for this step.
Step 2: Adenylyl-[sulfur-carrier protein] => Thiocarboxy-[sulfur-carrier protein]. Reaction R07461. No gene is listed for this step.
Step 3: New starting compound: Glycine => Iminoglycine. Glycine + Oxygen <=> Iminoglycine + Hydrogen peroxide (R07463, EC 1.4.3.19). Catalysed by glycine oxidase: Sulac_1305.
Step 4: 1-Deoxy-D-xylulose 5-phosphate + Iminoglycine + Thiocarboxy-[sulfur-carrier protein] => 2-[(2R,5Z)-2-Carboxy-4-methylthiazol-5(2H)-ylidene]ethyl phosphate. 1-Deoxy-D-xylulose 5-phosphate + Iminoglycine + Thiocarboxy-[sulfur-carrier protein] <=> 2-[(2R,5Z)-2-Carboxy-4-methylthiazol-5(2H)-ylidene]ethyl phosphate + Sulfur-carrier protein + 2 H2O (R10247, EC 2.8.1.10). Catalysed by thiazole synthase: Sulac_1303.
Step 5: 2-[(2R,5Z)-2-Carboxy-4-methylthiazol-5(2H)-ylidene]ethyl phosphate <=> 2-(2-Carboxy-4-methylthiazol-5-yl)ethyl phosphate (R09977, EC 5.3.99.10). Catalysed by thiazole tautomerase (transcriptional regulator TenI): Sulac_1301.
Step 6: New starting compound: Aminoimidazole ribotide => 4-Amino-2-methyl-5-(phosphooxymethyl)pyrimidine. Aminoimidazole ribotide + S-Adenosyl-L-methionine <=> 4-Amino-2-methyl-5-(phosphooxymethyl)pyrimidine + 5'-Deoxyadenosine + L-Methionine + Formate + CO (R03472, EC 4.1.99.17). Catalysed by phosphomethylpyrimidine synthase: Sulac_1300.
Step 7: 4-Amino-2-methyl-5-(phosphooxymethyl)pyrimidine => 4-Amino-5-hydroxymethyl-2-methylpyrimidine diphosphate. ATP + 4-Amino-2-methyl-5-(phosphooxymethyl)pyrimidine <=> ADP + 4-Amino-5-hydroxymethyl-2-methylpyrimidine diphosphate (R04509, EC 2.7.4.7). Catalysed by hydroxymethylpyrimidine/phosphomethylpyrimidine kinase: Sulac_1297.
Step 8: 4-Amino-5-hydroxymethyl-2-methylpyrimidine diphosphate + 2-(2-Carboxy-4-methylthiazol-5-yl)ethyl phosphate => Thiamin monophosphate. 4-Amino-5-hydroxymethyl-2-methylpyrimidine diphosphate + 2-(2-Carboxy-4-methylthiazol-5-yl)ethyl phosphate <=> Thiamin monophosphate + Diphosphate + CO2 (R10712, EC 2.5.1.3). Catalysed by thiamine-phosphate pyrophosphorylase: Sulac_1298.
Step 9: Thiamin monophosphate => Thiamin diphosphate. ATP + Thiamin monophosphate <=> ADP + Thiamin diphosphate (R00617, EC 2.7.4.16). Catalysed by thiamine-monophosphate kinase: Sulac_2698.

## De novo pyrimidine biosynthesis, glutamine (+ PRPP) => UMP (module M00051, partly present)
Step 1: L-Glutamine => Carbamoyl phosphate. 2 ATP + L-Glutamine + HCO3- + H2O <=> 2 ADP + Orthophosphate + L-Glutamate + Carbamoyl phosphate (R00575, EC 6.3.5.5). Catalysed by carbamoyl-phosphate synthase large subunit: Sulac_1469; carbamoyl-phosphate synthase small subunit: Sulac_1468.
Step 2: Carbamoyl phosphate => N-Carbamoyl-L-aspartate. Carbamoyl phosphate + L-Aspartate <=> Orthophosphate + N-Carbamoyl-L-aspartate (R01397, EC 2.1.3.2). Catalysed by aspartate carbamoyltransferase catalytic subunit: Sulac_1466.
Step 3: N-Carbamoyl-L-aspartate => (S)-Dihydroorotate. (S)-Dihydroorotate + H2O <=> N-Carbamoyl-L-aspartate (R01993, EC 3.5.2.3). Catalysed by dihydroorotase: Sulac_0861, Sulac_1467, Sulac_2314.
Step 4: (S)-Dihydroorotate => Orotate. (S)-Dihydroorotate + NAD+ <=> Orotate + H+ + NADH (R01869, EC 1.3.1.14). Catalysed by dihydroorotate dehydrogenase electron transfer subunit: Sulac_1470; dihydroorotate dehydrogenase (NAD+) catalytic subunit: Sulac_1471.
Step 5: Orotate + 5-Phospho-alpha-D-ribose 1-diphosphate => Orotidine 5'-phosphate. Orotidine 5'-phosphate + Diphosphate <=> Orotate + 5-Phospho-alpha-D-ribose 1-diphosphate (R01870, EC 2.4.2.10). Catalysed by orotate phosphoribosyltransferase: Sulac_1473.
Step 6: Orotidine 5'-phosphate => UMP. Orotidine 5'-phosphate <=> UMP + CO2 (R00965, EC 4.1.1.23). Catalysed by orotidine-5'-phosphate decarboxylase: Sulac_1472.

## Pimeloyl-ACP biosynthesis, BioC-BioH pathway, malonyl-ACP => pimeloyl-ACP (module M00572, partly present)
Step 1: Malonyl-[acyl-carrier protein] => Malonyl-[acp] methyl ester. Reaction R09543. No gene is listed for this step.
Step 2: Malonyl-[acp] methyl ester => 3-Ketoglutaryl-[acp] methyl ester. Malonyl-[acp] methyl ester + Malonyl-[acyl-carrier protein] <=> 3-Ketoglutaryl-[acp] methyl ester + CO2 + Acyl-carrier protein (R10115, EC 2.3.1.179). Catalysed by 3-oxoacyl-[acyl-carrier-protein] synthase II: Sulac_0594, Sulac_0797, Sulac_2433.
Step 3: 3-Ketoglutaryl-[acp] methyl ester => 3-Hydroxyglutaryl-[acp] methyl ester. 3-Ketoglutaryl-[acp] methyl ester + NADPH + H+ <=> 3-Hydroxyglutaryl-[acp] methyl ester + NADP+ (R10116, EC 1.1.1.100). Catalysed by 3-oxoacyl-[acyl-carrier protein] reductase: Sulac_0502, Sulac_1795, Sulac_2039, Sulac_2367, Sulac_2435.
Step 4: 3-Hydroxyglutaryl-[acp] methyl ester => Enoylglutaryl-[acp] methyl ester. Reaction R10117. No gene is listed for this step.
Step 5: Enoylglutaryl-[acp] methyl ester => Glutaryl-[acp] methyl ester. Enoylglutaryl-[acp] methyl ester + NADPH + H+ <=> Glutaryl-[acp] methyl ester + NADP+ (R10118, EC 1.3.1.10). Catalysed by enoyl-[acyl-carrier protein] reductase I: Sulac_1365.
Step 6: Glutaryl-[acp] methyl ester => 3-Ketopimeloyl-[acp] methyl ester. Glutaryl-[acp] methyl ester + Malonyl-[acyl-carrier protein] <=> 3-Ketopimeloyl-[acp] methyl ester + CO2 + Acyl-carrier protein (R10119, EC 2.3.1.179). Catalysed by 3-oxoacyl-[acyl-carrier-protein] synthase II: Sulac_0594, Sulac_0797, Sulac_2433.
Step 7: 3-Ketopimeloyl-[acp] methyl ester => 3-Hydroxypimeloyl-[acp] methyl ester. 3-Ketopimeloyl-[acp] methyl ester + NADPH + H+ <=> 3-Hydroxypimeloyl-[acp] methyl ester + NADP+ (R10120, EC 1.1.1.100). Catalysed by 3-oxoacyl-[acyl-carrier protein] reductase: Sulac_0502, Sulac_1795, Sulac_2039, Sulac_2367, Sulac_2435.
Step 8: 3-Hydroxypimeloyl-[acp] methyl ester => Enoylpimeloyl-[acp] methyl ester. Reaction R10121. No gene is listed for this step.
Step 9: Enoylpimeloyl-[acp] methyl ester => Pimeloyl-[acyl-carrier protein] methyl ester. Enoylpimeloyl-[acp] methyl ester + NADPH + H+ <=> Pimeloyl-[acyl-carrier protein] methyl ester + NADP+ (R10122, EC 1.3.1.10). Catalysed by enoyl-[acyl-carrier protein] reductase I: Sulac_1365.
Step 10: Pimeloyl-[acyl-carrier protein] methyl ester => Pimeloyl-[acyl-carrier protein]. Reaction R09725. No gene is listed for this step.

## Molybdenum cofactor biosynthesis, GTP => molybdenum cofactor (module M00880, partly present)
Step 1: GTP => (8S)-3',8-Cyclo-7,8-dihydroguanosine 5'-triphosphate. GTP + S-Adenosyl-L-methionine + Reduced acceptor <=> (8S)-3',8-Cyclo-7,8-dihydroguanosine 5'-triphosphate + 5'-Deoxyadenosine + L-Methionine + Acceptor (R09394, EC 4.1.99.22). Catalysed by GTP 3',8-cyclase: Sulac_2908, Sulac_3354.
Step 2: (8S)-3',8-Cyclo-7,8-dihydroguanosine 5'-triphosphate => Precursor Z. (8S)-3',8-Cyclo-7,8-dihydroguanosine 5'-triphosphate + H2O <=> Precursor Z + Diphosphate (R11372, EC 4.6.1.17). Catalysed by cyclic pyranopterin monophosphate synthase: Sulac_2684.
Step 3: Precursor Z => Molybdopterin. Precursor Z + 2 Thiocarboxy-[sulfur-carrier protein] <=> Molybdopterin + 2 Sulfur-carrier protein (R09395, EC 2.8.1.12). Catalysed by molybdopterin synthase catalytic subunit: Sulac_0708.
Step 4: Molybdopterin => Adenylated molybdopterin. Reaction R09726. No gene is listed for this step.
Step 5: Adenylated molybdopterin => Molybdoenzyme molybdenum cofactor. Adenylated molybdopterin + Molybdate <=> Molybdoenzyme molybdenum cofactor + AMP + H2O (R09735, EC 2.10.1.1). Catalysed by molybdopterin molybdotransferase: Sulac_0214, Sulac_0343.

## Further reactions
* 2-Methoxy-6-all-trans-polyprenyl-1,4-benzoquinol => 5-Methoxy-2-methyl-3-(all-trans-polyprenyl)benzene-1,4-diol. S-Adenosyl-L-methionine + 2-Methoxy-6-all-trans-polyprenyl-1,4-benzoquinol <=> S-Adenosyl-L-homocysteine + 5-Methoxy-2-methyl-3-(all-trans-polyprenyl)benzene-1,4-diol (R09737, EC 2.1.1.201). Catalysed by demethylmenaquinone methyltransferase / 2-methoxy-6-polyprenyl-1,4-benzoquinol methylase: Sulac_2345, Sulac_3051.
* 3-Hydroxy-L-kynurenine => 3-Hydroxyanthranilate. 3-Hydroxy-L-kynurenine + H2O <=> 3-Hydroxyanthranilate + L-Alanine (R02668, EC 3.7.1.3). Catalysed by kynureninase: Sulac_0080.
* D-Mannose 1-phosphate => GDP-mannose. GTP + D-Mannose 1-phosphate <=> Diphosphate + GDP-mannose (R00885, EC 2.7.7.13). Catalysed by mannose-1-phosphate guanylyltransferase: Sulac_2019.
* 7,8-Dihydroneopterin => 6-(Hydroxymethyl)-7,8-dihydropterin. 7,8-Dihydroneopterin <=> Glycolaldehyde + 6-(Hydroxymethyl)-7,8-dihydropterin (R03504, EC 4.1.2.25). Catalysed by 7,8-dihydroneopterin aldolase/epimerase/oxygenase: Sulac_0207.
* 6-(Hydroxymethyl)-7,8-dihydropterin => Dihydropteroate. 6-(Hydroxymethyl)-7,8-dihydropterin + 4-Aminobenzoate <=> Dihydropteroate + H2O (R03066, EC 2.5.1.15). Catalysed by dihydropteroate synthase: Sulac_0206.
* 6-Hydroxymethyl-7,8-dihydropterin diphosphate => Dihydropteroate. 6-Hydroxymethyl-7,8-dihydropterin diphosphate + 4-Aminobenzoate <=> Diphosphate + Dihydropteroate (R03067, EC 2.5.1.15). Catalysed by dihydropteroate synthase: Sulac_0206.
* Dihydropteroate => Dihydrofolate. ATP + Dihydropteroate + L-Glutamate <=> ADP + Orthophosphate + Dihydrofolate (R02237, EC 6.3.2.12, 6.3.2.17). Catalysed by dihydrofolate synthase / folylpolyglutamate synthase: Sulac_3037.
* D-Glucose 1-phosphate => UDP-glucose. UTP + D-Glucose 1-phosphate <=> Diphosphate + UDP-glucose (R00289, EC 2.7.7.9). Catalysed by UTP--glucose-1-phosphate uridylyltransferase: Sulac_0194.
* Phosphoenolpyruvate => (2R)-O-Phospho-3-sulfolactate. (2R)-O-Phospho-3-sulfolactate <=> Sulfite + Phosphoenolpyruvate (R07476, EC 4.4.1.19). Catalysed by phosphosulfolactate synthase: Sulac_2457.
* (2R)-O-Phospho-3-sulfolactate => (2R)-3-Sulfolactate. (2R)-O-Phospho-3-sulfolactate + H2O <=> (2R)-3-Sulfolactate + Orthophosphate (R05789, EC 3.1.3.71). Catalysed by 2-phosphosulfolactate phosphatase: Sulac_2456.
* 3-Aminopropanal => beta-Alanine. 3-Aminopropanal + NAD+ + H2O <=> beta-Alanine + NADH + H+ (R00904, EC 1.2.1.3). Catalysed by aldehyde dehydrogenase (NAD+): Sulac_1635.
* 8-Amino-7-(carboxyamino)nonanoate => Dethiobiotin. 8-Amino-7-(carboxyamino)nonanoate + ATP <=> Dethiobiotin + ADP + Orthophosphate (R12934, EC 6.3.3.3). Catalysed by dethiobiotin synthetase: Sulac_1576.
* Fe-coproporphyrin III => Heme. Fe-coproporphyrin III + 2 S-Adenosyl-L-methionine <=> Heme + 2 CO2 + 2 5'-Deoxyadenosine + 2 L-Methionine (R12002, EC 1.3.98.6). Catalysed by AdoMet-dependent heme synthase: Sulac_0844.
* Dihydrolipoylprotein => Enzyme N6-(dihydrolipoyl)lysine. Dihydrolipoylprotein + Lipoyl-carrier protein E2 <=> Glycine cleavage system H + Enzyme N6-(dihydrolipoyl)lysine (R12432, EC 2.3.1.204). Catalysed by lipoyl-[GcvH]:protein N-lipoyltransferase: Sulac_2564.
* D-Ribose 5-phosphate + D-Glyceraldehyde 3-phosphate + L-Glutamine => Pyridoxal phosphate. D-Ribose 5-phosphate + D-Glyceraldehyde 3-phosphate + L-Glutamine <=> Pyridoxal phosphate + L-Glutamate + 3 H2O + Orthophosphate (R10089, EC 4.3.3.6). Catalysed by pyridoxal 5'-phosphate synthase pdxS subunit: Sulac_0008; pyridoxal 5'-phosphate synthase pdxT subunit: Sulac_0009.
* Chorismate => 4-Amino-4-deoxychorismate. Chorismate + L-Glutamine <=> 4-Amino-4-deoxychorismate + L-Glutamate (R01716, EC 2.6.1.85). Catalysed by para-aminobenzoate synthetase / 4-amino-4-deoxychorismate lyase: Sulac_1037.
* 4-Amino-4-deoxychorismate => 4-Aminobenzoate. 4-Amino-4-deoxychorismate <=> 4-Aminobenzoate + Pyruvate (R05553, EC 4.1.3.38). Catalysed by para-aminobenzoate synthetase / 4-amino-4-deoxychorismate lyase: Sulac_1037.
* Phylloquinone => Phylloquinol. Phylloquinone + NADH + H+ <=> Phylloquinol + NAD+ (R03816, EC 1.6.5.2). Catalysed by NAD(P)H dehydrogenase (quinone): Sulac_1057.
* Heme => Heme O. Heme + H2O + trans,trans-Farnesyl diphosphate <=> Heme O + Diphosphate (R07411, EC 2.5.1.141). Catalysed by heme o synthase: Sulac_0887, Sulac_1685.
* Heme O => Heme A. Heme O + H2O + 2 Acceptor <=> Heme A + 2 Reduced acceptor (R07412, EC 1.17.99.9). Catalysed by heme a synthase: Sulac_0811.
* GTP => 7,8-Dihydroneopterin 3'-triphosphate. GTP + H2O <=> 7,8-Dihydroneopterin 3'-triphosphate + Formate (R00424, EC 3.5.4.16). Catalysed by GTP cyclohydrolase IA: Sulac_2909.
* 4-Methyl-5-(2-phosphooxyethyl)thiazole + 4-Amino-5-hydroxymethyl-2-methylpyrimidine diphosphate => Thiamin monophosphate. 4-Amino-5-hydroxymethyl-2-methylpyrimidine diphosphate + 4-Methyl-5-(2-phosphooxyethyl)thiazole <=> Diphosphate + Thiamin monophosphate (R03223, EC 2.5.1.3). Catalysed by thiamine-phosphate pyrophosphorylase: Sulac_1298.
* Menaquinone => Menaquinol. Menaquinone + H+ + NADH <=> Menaquinol + NAD+ (R02964, EC 1.6.5.2). Catalysed by NAD(P)H dehydrogenase (quinone): Sulac_1057.
* NAD+ => NADP+. ATP + NAD+ <=> ADP + NADP+ (R00104, EC 2.7.1.23). Catalysed by NAD+ kinase: Sulac_1624.
* Tetrahydrofolate <=> THF-L-glutamate. ATP + Tetrahydrofolate + L-Glutamate <=> ADP + Orthophosphate + THF-L-glutamate (R00942, EC 6.3.2.17). Catalysed by dihydrofolate synthase / folylpolyglutamate synthase: Sulac_3037.
* Thiamine => 5-(2-Hydroxyethyl)-4-methylthiazole + 4-Amino-5-hydroxymethyl-2-methylpyrimidine. Thiamine + H2O <=> 4-Amino-5-hydroxymethyl-2-methylpyrimidine + 5-(2-Hydroxyethyl)-4-methylthiazole + H+ (R02133, EC 3.5.99.2). Catalysed by thiaminase (transcriptional activator TenA): Sulac_1299.
* 4-Amino-5-hydroxymethyl-2-methylpyrimidine => 4-Amino-2-methyl-5-(phosphooxymethyl)pyrimidine. ATP + 4-Amino-5-hydroxymethyl-2-methylpyrimidine <=> ADP + 4-Amino-2-methyl-5-(phosphooxymethyl)pyrimidine (R03471, EC 2.7.1.49). Catalysed by hydroxymethylpyrimidine/phosphomethylpyrimidine kinase: Sulac_1297.
* Enzyme N6-(dihydrolipoyl)lysine <=> Enzyme N6-(lipoyl)lysine. Enzyme N6-(dihydrolipoyl)lysine + NAD+ <=> Enzyme N6-(lipoyl)lysine + NADH + H+ (R07618, EC 1.8.1.4). Catalysed by dihydrolipoyl dehydrogenase: Sulac_0942, Sulac_1677, Sulac_3484.
* L-Methionine => S-Adenosyl-L-methionine. Orthophosphate + Diphosphate + S-Adenosyl-L-methionine <=> ATP + L-Methionine + H2O (R00177, EC 2.5.1.6). Catalysed by S-adenosylmethionine synthetase: Sulac_2822.
* Nicotinamide => Nicotinate. Nicotinamide + H2O <=> Nicotinate + Ammonia (R01268, EC 3.5.1.19). Catalysed by nicotinamidase/pyrazinamidase: Sulac_0714.
* Nicotinate => Nicotinate D-ribonucleotide. Nicotinate D-ribonucleotide + Diphosphate + ADP + Orthophosphate <=> Nicotinate + 5-Phospho-alpha-D-ribose 1-diphosphate + ATP + H2O + H+ (R01724, EC 6.3.4.21). Catalysed by nicotinate phosphoribosyltransferase: Sulac_1762.
* Cob(I)alamin => Cobamide coenzyme. ATP + Cob(I)alamin <=> Triphosphate + Cobamide coenzyme (R01492, EC 2.5.1.17). Catalysed by cob(I)alamin adenosyltransferase: Sulac_2536, Sulac_2582.
* Octanoic acid => [Lipoyl-carrier protein E2]-N6-octanoyl-L-lysine. ATP + Octanoic acid + Lipoyl-carrier protein E2 <=> [Lipoyl-carrier protein E2]-N6-octanoyl-L-lysine + AMP + Diphosphate (R12429, EC 6.3.1.20). Catalysed by lipoate---protein ligase: Sulac_1391, Sulac_2876.
* THF-polyglutamate <=> THF-polyglutamate. ATP + THF-polyglutamate(n) + L-Glutamate <=> ADP + Orthophosphate + THF-polyglutamate(n+1) (R04241, EC 6.3.2.17). Catalysed by dihydrofolate synthase / folylpolyglutamate synthase: Sulac_3037.

## Other genes on the map
* Sulac_0208: 2-amino-4-hydroxy-6-hydroxymethyldihydropteridine pyrophosphokinase [K00950; EC 2.7.6.3]

## Modules complete in this genome
* Adenine ribonucleotide biosynthesis, IMP => ADP,ATP (M00049)
* Pyrimidine ribonucleotide biosynthesis, UMP => UDP/UTP,CDP/CTP (M00052)
* C1-unit interconversion, prokaryotes (M00140)
* NAD biosynthesis, aspartate => quinolinate => NAD (M00115)
* Menaquinone biosynthesis, chorismate (+ polyprenyl-PP) => menaquinol (M00116)
* Pantothenate biosynthesis, valine/L-aspartate => pantothenate (M00119)
* Coenzyme A biosynthesis, pantothenate => CoA (M00120)
* Biotin biosynthesis, pimeloyl-ACP/CoA => biotin (M00123)
* Lipoic acid biosynthesis, plants and bacteria, octanoyl-ACP => dihydrolipoyl-E2/H (M00881)
* Heme biosynthesis, bacteria, glutamyl-tRNA => coproporphyrin III => heme (M00926)
* Pyridoxal phosphate biosynthesis, R5P + glyceraldehyde-3P + glutamine => pyridoxal-P (M00916)
